# ABC transporters - Rhodococcus sp. AH-ZY2
KEGG pathway rhoy02010
Organism: Rhodococcus sp. AH-ZY2 (Prokaryotes > Bacteria > Actinomycetota > Rhodococcus)
Projected from a reference pathway through KEGG orthologs, so not all of it need apply to this organism.
Class: Environmental Information Processing > Membrane transport

## Interactions and regulation (reference wiring, genes placed by orthology)
Key: -> activation, -| inhibition, => induced expression, =| repressed expression, --- binding, -+- dissociation, ..> indirect effect, -/- lost interaction, ... state change.
Sulfate/Thiosulfate is linked to the complex of QNA09_22720 [cysA] + cysW + cysT (relation type not given)
Orthophosphate is linked to the complex of pstB + pstA + pstC + pstS (relation type not given)
Orthophosphoric monoester is linked to the complex of phnC + phnE + QNA09_04575 [phnD] (relation type not given)
Lipopolysaccharide is linked to the complex of QNA09_25705 [wzt] + QNA09_25710 [wzm] (relation type not given)
Hemine is linked to the complex of QNA09_04735 [hrtA] + QNA09_04740 [hrtB] (relation type not given)
Fe3+ is linked to the complex of QNA09_15125 [afuC] + QNA09_15130 [afuB] + QNA09_15135 [afuA] (relation type not given)
Molybdate is linked to the complex of QNA09_23490 [modC] + QNA09_23495 [modB] + modA (relation type not given)
L-Glutamate is linked to the complex of QNA09_09520 [gluA] + QNA09_09505 [gluD] + QNA09_09510 [gluC] + QNA09_09515 [gluB] (relation type not given)
Maltose/Maltodextrin is linked to ugpC (relation type not given)
Betaine/Choline/L-Proline is linked to the complex of QNA09_15180 [opuA] + QNA09_15175 [opuBD]/QNA09_15185 [opuBD] + QNA09_06255 [opuC]/QNA09_15190 [opuC] (relation type not given)
Galactose oligosaccharide/Cyclomaltodextrin/Maltodextrin is linked to ugpC (relation type not given)
L-Valine/L-Leucine/L-Isoleucine is linked to the complex of QNA09_12365 [livF]/QNA09_16720 [livF]/QNA09_21935 [livF] + QNA09_12360 [livG]/QNA09_16725 [livG]/QNA09_21940 [livG] + QNA09_12355 [livM]/QNA09_21945 [livM] + QNA09_12350 [livH]/QNA09_21950 [livH] + QNA09_12370 [livK]/QNA09_21930 [livK] (relation type not given)
Melibiose/Raffinose/Isomaltotriose is linked to ugpC (relation type not given)
Mannitol/D-Sorbitol is linked to the complex of ugpC + QNA09_05695 [smoG] + QNA09_05700 [smoF] + QNA09_05705 [smoE] (relation type not given)
D-Methionine is linked to the complex of QNA09_22875 [metN] + QNA09_22880 [metI] + QNA09_22870 [metQ] (relation type not given)
Urea is linked to the complex of urtE + urtD + urtC + urtB + urtA/QNA09_21605 [urtA] (relation type not given)
Sucrose/Maltose/alpha,alpha-Trehalose is linked to ugpC (relation type not given)
alpha,alpha-Trehalose/Maltose is linked to the complex of QNA09_06185 [thuG]/QNA09_23030 [thuG] + QNA09_06180 [thuF]/QNA09_23035 [thuF] + QNA09_06175 [thuE]/QNA09_23040 [thuE] (relation type not given)
Cellobiose is linked to ugpC (relation type not given)
alpha-1,5-L-Arabinobiose/alpha-1,5-L-Arabinotriose/alpha-1,5-L-Arabinotetraose is linked to ugpC (relation type not given)
Chitobiose is linked to ugpC (relation type not given)
Phospholipid is linked to the complex of QNA09_16565 [mlaF] + QNA09_01785 [mlaE] group (QNA09_01785 [mlaE], QNA09_01790 [mlaE], QNA09_16555 [mlaE], QNA09_16560 [mlaE], QNA09_26395 [mlaE], QNA09_26400 [mlaE], QNA09_28230 [mlaE], QNA09_28235 [mlaE], QNA09_28960 [mlaE], QNA09_28965 [mlaE]) + QNA09_01795 [mlaD] group (QNA09_01795 [mlaD], QNA09_01800 [mlaD], QNA09_01805 [mlaD], QNA09_01810 [mlaD], QNA09_01815 [mlaD], QNA09_01820 [mlaD], QNA09_16525 [mlaD], QNA09_16530 [mlaD], QNA09_16535 [mlaD], QNA09_16540 [mlaD], QNA09_16545 [mlaD], QNA09_16550 [mlaD], QNA09_26405 [mlaD], QNA09_26410 [mlaD], QNA09_26415 [mlaD], QNA09_26420 [mlaD], QNA09_26425 [mlaD], QNA09_26430 [mlaD], QNA09_28200 [mlaD], QNA09_28205 [mlaD], QNA09_28210 [mlaD], QNA09_28215 [mlaD], QNA09_28220 [mlaD], QNA09_28975 [mlaD], QNA09_28980 [mlaD], QNA09_28985 [mlaD], QNA09_28990 [mlaD], QNA09_28995 [mlaD]) (relation type not given)
Manganese is linked to the complex of QNA09_09250 [mntA] + QNA09_09245 [mntB] + QNA09_09255 [mntC] (relation type not given)
Coelichelin/Fe-enterobactin is linked to the complex of QNA09_02550 [fagD] group (QNA09_02550 [fagD], QNA09_14220 [fagD], QNA09_16500 [fagD], QNA09_26780 [fagD]) + QNA09_11600 [fepD] + QNA09_11610 [fepC] + QNA09_11605 [fepG] (relation type not given)
D-Glucose/D-Mannose is linked to ugpC (relation type not given)
AI-2/D-Ribose/D-Xylose is linked to the complex of QNA09_07105 [rbsA]/QNA09_28240 [rbsA]/QNA09_28955 [rbsA] + QNA09_07110 [rbsC] + QNA09_07100 [rbsB] (relation type not given)
Biotin is linked to the complex of QNA09_09415 [bioN] + QNA09_09420 [bioM] + QNA09_09425 [bioY] (relation type not given)
Biotin is linked to QNA09_09425 [bioY] (relation type not given)
sn-Glycerol 3-phosphate is linked to the complex of QNA09_20470 [ugpC] + QNA09_20480 [ugpE]/QNA09_23345 [ugpE] + QNA09_20485 [ugpA]/QNA09_23340 [ugpA] + QNA09_20475 [ugpB]/QNA09_23350 [ugpB] (relation type not given)

## Genes
QNA09_13800: extracellular solute-binding protein [K23163]
QNA09_22705: sulfate ABC transporter substrate-binding protein [K23163]
cysT (QNA09_22710): (GenBank) sulfate ABC transporter permease subunit CysT [K02046]
cysW (QNA09_22715): (GenBank) sulfate ABC transporter permease subunit CysW [K02047]
QNA09_22720: sulfate ABC transporter ATP-binding protein [K02045; EC 7.3.2.3]
modA (QNA09_23500): (GenBank) molybdate ABC transporter substrate-binding protein [K02020]
QNA09_23495: ABC transporter permease [K02018]
QNA09_23490: ATP-binding cassette domain-containing protein [K02017; EC 7.3.2.5]
QNA09_15135: iron ABC transporter substrate-binding protein [K02012]
QNA09_15130: iron ABC transporter permease [K02011]
QNA09_15125: ABC transporter ATP-binding protein [K02010; EC 7.2.2.7]
QNA09_06255: glycine betaine ABC transporter substrate-binding protein [K05845]
QNA09_15190: glycine betaine ABC transporter substrate-binding protein [K05845]
QNA09_15175: ABC transporter permease [K05846]
QNA09_15185: ABC transporter permease [K05846]
QNA09_15180: ABC transporter ATP-binding protein [K05847; EC 7.6.2.9]
ugpC (QNA09_05690): (GenBank) sn-glycerol-3-phosphate ABC transporter ATP-binding protein UgpC [K10112; EC 7.5.2.-]
ugpC (QNA09_06190): (GenBank) sn-glycerol-3-phosphate ABC transporter ATP-binding protein UgpC [K10112; EC 7.5.2.-]
ugpC (QNA09_23045): (GenBank) sn-glycerol-3-phosphate ABC transporter ATP-binding protein UgpC [K10112; EC 7.5.2.-]
ugpC (QNA09_23325): (GenBank) sn-glycerol-3-phosphate ABC transporter ATP-binding protein UgpC [K10112; EC 7.5.2.-]
QNA09_05705: sugar ABC transporter substrate-binding protein [K10227]
QNA09_05700: sugar ABC transporter permease [K10228]
QNA09_05695: carbohydrate ABC transporter permease [K10229]
QNA09_06175: ABC transporter substrate-binding protein [K10236]
QNA09_23040: ABC transporter substrate-binding protein [K10236]
QNA09_06180: sugar ABC transporter permease [K10237]
QNA09_23035: sugar ABC transporter permease [K10237]
QNA09_06185: carbohydrate ABC transporter permease [K10238]
QNA09_23030: carbohydrate ABC transporter permease [K10238]
QNA09_01795: MCE family protein [K02067]
QNA09_01800: MCE family protein [K02067]
QNA09_01805: MCE family protein [K02067]
QNA09_01810: MCE family protein [K02067]
QNA09_01815: MCE family protein [K02067]
QNA09_01820: MlaD family protein [K02067]
QNA09_16525: MlaD family protein [K02067]
QNA09_16530: MCE family protein [K02067]
QNA09_16535: MCE family protein [K02067]
QNA09_16540: MCE family protein [K02067]
QNA09_16545: MlaD family protein [K02067]
QNA09_16550: MCE family protein [K02067]
QNA09_26405: MCE family protein [K02067]
QNA09_26410: MCE family protein [K02067]
QNA09_26415: MCE family protein [K02067]
QNA09_26420: MCE family protein [K02067]
QNA09_26425: MCE family protein [K02067]
QNA09_26430: MlaD family protein [K02067]
QNA09_28200: MlaD family protein [K02067]
QNA09_28205: MlaD family protein [K02067]
QNA09_28210: MlaD family protein [K02067]
QNA09_28215: MlaD family protein [K02067]
QNA09_28220: MlaD family protein [K02067]
QNA09_28975: MlaD family protein [K02067]
QNA09_28980: MlaD family protein [K02067]
QNA09_28985: MlaD family protein [K02067]
QNA09_28990: MlaD family protein [K02067]
QNA09_28995: MlaD family protein [K02067]
QNA09_01785: ABC transporter permease [K02066]
QNA09_01790: ABC transporter permease [K02066]
QNA09_16555: ABC transporter permease [K02066]
QNA09_16560: ABC transporter permease [K02066]
QNA09_26395: ABC transporter permease [K02066]
QNA09_26400: ABC transporter permease [K02066]
QNA09_28230: ABC transporter permease [K02066]
QNA09_28235: ABC transporter permease [K02066]
QNA09_28960: ABC transporter permease [K02066]
QNA09_28965: ABC transporter permease [K02066]
QNA09_16565: ABC transporter ATP-binding protein [K02065]
QNA09_07100: sugar ABC transporter substrate-binding protein [K10439]
QNA09_07110: ABC transporter permease [K10440]
QNA09_07105: sugar ABC transporter ATP-binding protein [K10441; EC 7.5.2.7]
QNA09_28240: ATP-binding cassette domain-containing protein [K10441; EC 7.5.2.7]
QNA09_28955: ATP-binding cassette domain-containing protein [K10441; EC 7.5.2.7]
QNA09_20475: ABC transporter substrate-binding protein [K05813]
QNA09_23350: ABC transporter substrate-binding protein [K05813]
QNA09_20485: sugar ABC transporter permease [K05814]
QNA09_23340: sugar ABC transporter permease [K05814]
QNA09_20480: carbohydrate ABC transporter permease [K05815]
QNA09_23345: carbohydrate ABC transporter permease [K05815]
QNA09_20470: ATP-binding cassette domain-containing protein [K05816; EC 7.6.2.10]
pstS (QNA09_03365): (GenBank) phosphate ABC transporter substrate-binding protein PstS [K02040]
pstC (QNA09_03370): (GenBank) phosphate ABC transporter permease subunit PstC [K02037]
pstA (QNA09_03375): (GenBank) phosphate ABC transporter permease PstA [K02038]
pstB (QNA09_03380): (GenBank) phosphate ABC transporter ATP-binding protein PstB [K02036; EC 7.3.2.1]
QNA09_04575: phosphate/phosphite/phosphonate ABC transporter substrate-binding protein [K02044]
phnE (QNA09_04585): (GenBank) phosphonate ABC transporter, permease protein PhnE [K02042]
phnC (QNA09_04580): (GenBank) phosphonate ABC transporter ATP-binding protein [K02041; EC 7.3.2.2]
QNA09_09515: glutamate ABC transporter substrate-binding protein [K10005]
QNA09_09510: amino acid ABC transporter permease [K10006]
QNA09_09505: amino acid ABC transporter permease [K10007]
QNA09_09520: amino acid ABC transporter ATP-binding protein [K10008; EC 7.4.2.1]
QNA09_12370: ABC transporter substrate-binding protein [K01999]
QNA09_21930: ABC transporter substrate-binding protein [K01999]
QNA09_12350: branched-chain amino acid ABC transporter permease [K01997]
QNA09_21950: branched-chain amino acid ABC transporter permease [K01997]
QNA09_12355: branched-chain amino acid ABC transporter permease [K01998]
QNA09_21945: branched-chain amino acid ABC transporter permease [K01998]
QNA09_12360: ABC transporter ATP-binding protein [K01995]
QNA09_16725: ABC transporter ATP-binding protein [K01995]
QNA09_21940: ABC transporter ATP-binding protein [K01995]
QNA09_12365: ABC transporter ATP-binding protein [K01996]
QNA09_16720: ABC transporter ATP-binding protein [K01996]
QNA09_21935: ABC transporter ATP-binding protein [K01996]
QNA09_22870: MetQ/NlpA family ABC transporter substrate-binding protein [K02073]
QNA09_22880: methionine ABC transporter permease [K02072]
QNA09_22875: methionine ABC transporter ATP-binding protein [K02071]
urtA (QNA09_17420): (GenBank) urea ABC transporter substrate-binding protein [K11959]
QNA09_21605: substrate-binding domain-containing protein [K11959]
urtB (QNA09_17425): (GenBank) urea ABC transporter permease subunit UrtB [K11960]
urtC (QNA09_17430): (GenBank) urea ABC transporter permease subunit UrtC [K11961]
urtD (QNA09_17435): (GenBank) urea ABC transporter ATP-binding protein UrtD [K11962]
urtE (QNA09_17440): (GenBank) urea ABC transporter ATP-binding subunit UrtE [K11963]
QNA09_02550: ABC transporter substrate-binding protein [K25286]
QNA09_14220: iron-siderophore ABC transporter substrate-binding protein [K25286]
QNA09_16500: iron-siderophore ABC transporter substrate-binding protein [K25286]
QNA09_26780: iron-siderophore ABC transporter substrate-binding protein [K25286]
QNA09_11600: iron ABC transporter permease [K23186]
QNA09_11605: iron chelate uptake ABC transporter family permease subunit [K23187]
QNA09_11610: ABC transporter ATP-binding protein [K23188; EC 7.2.2.17, 7.2.2.-]
QNA09_09255: metal ABC transporter substrate-binding protein [K11601]
QNA09_09245: metal ABC transporter permease [K11602]
QNA09_09250: metal ABC transporter ATP-binding protein [K11603; EC 7.2.2.5]
QNA09_09425: biotin transporter BioY [K03523]
QNA09_09415: energy-coupling factor transporter transmembrane protein EcfT [K16783]
QNA09_09420: ABC transporter ATP-binding protein [K16784; EC 7.6.2.-]
QNA09_25710: ABC transporter permease [K09690]
QNA09_25705: ABC transporter ATP-binding protein [K09691; EC 7.5.2.14]
QNA09_04740: ABC transporter permease [K09813]
QNA09_04735: ABC transporter ATP-binding protein [K09814; EC 7.6.2.-]
ftsX (QNA09_14430): (GenBank) permease-like cell division protein FtsX [K09811]
ftsE (QNA09_14435): (GenBank) cell division ATP-binding protein FtsE [K09812]
QNA09_25965: ABC transporter ATP-binding protein [K18887]
QNA09_25970: ABC transporter ATP-binding protein [K18888]
cydC (QNA09_03310): (GenBank) thiol reductant ABC exporter subunit CydC [K16012]
cydD (QNA09_03305): (GenBank) thiol reductant ABC exporter subunit CydD [K16013]
QNA09_12420: ABC transporter ATP-binding protein/permease [K02471]
